SRR9220398.asm1 (Gibbons-Lab/2021_microbiome_course_data): Methylglyoxal Metabolism
Organism: an organism or community that the file does not name
7 reactions and 13 genes.
The model file names no subsystems; reactions are grouped by the subsystem or pathway that their identifiers have in BiGG, VMH, KEGG or MetaCyc, so a group may be only a fragment of its pathway.

- Aminoacetone + H2O + O2 → Hydrogen peroxide + Methylglyoxal + Ammonium in the cytosol. Aminoacetone:oxygen oxidoreductase(deaminating)(flavin-containing) (EC 1.4.3.21, 1.4.3.4, 1.4.3.6), no gene assigned.
- H+ + Methylglyoxal + Nicotinamide adenine dinucleotide phosphate - reduced → Acetol cytosol + Nicotinamide adenine dinucleotide phosphate in the cytosol. Aldose reductase (methylglyoxal) (EC 1.1.1.-), encoded by k141_1013_1 or k141_1286_8 or k141_2_15 or k141_494_116 or k141_558_24 or k141_60_11 or k141_93_26 or k141_960_34.
- H+ + Methylglyoxal + Nicotinamide adenine dinucleotide - reduced → D-Lactaldehyde + Nicotinamide adenine dinucleotide in the cytosol. D-Lactaldehyde:NAD+ 1-oxidoreductase (EC 1.1.1.78, 1.1.1.79), encoded by k141_1158_13 or k141_93_26 or k141_960_34.
- H+ + D-Lactaldehyde + Nicotinamide adenine dinucleotide - reduced ⇌ (R)-Propane-1,2-diol + Nicotinamide adenine dinucleotide in the cytosol. Lacaldehyde reductase (R-propane-1,2-diol forming) (EC 1.1.1.77), encoded by k141_93_26.
- Reduced glutathione + Methylglyoxal → (R)-S-Lactoylglutathione in the cytosol. Lactoylglutathione lyase (EC 4.4.1.5), encoded by k141_138_32 or k141_752_17.
- H2O + (R)-S-Lactoylglutathione → Reduced glutathione + H+ + D-Lactate in the cytosol. Hydroxyacylglutathione hydrolase (EC 3.1.2.6), encoded by k141_620_24.
- Dihydroxyacetone phosphate → Methylglyoxal + Phosphate in the cytosol. Methylglyoxal synthase (EC 4.2.3.3), encoded by k141_1197_3 (can also be spontaneous).